Path2Models BMID000000141335: Valine, leucine and isoleucine biosynthesis
Organism: Lactobacillus reuteri (strain JCM 1112)
12 reactions and 4 genes.
The model assigns no subsystems; reactions are grouped by the KEGG pathway of their KEGG reaction, so a group may be only a fragment of its pathway. Arrows are two-way because the pipeline did not curate directions.

1. pyruvate:2-oxobutanoate acetaldehydetransferase (decarboxylating), EC 2.2.1.6, 4.1.3.18
   H(+) + 2-oxobutanoate + pyruvate <-> (S)-2-hydroxy-2-ethyl-3-oxobutanoate + CO(2)  (intracellular)
   Genes: LAR_0126 or MetaCyc_GHNR_128_MONOMER

2. pyruvate:pyruvate acetaldehydetransferase (decarboxylating), EC 2.2.1.6, 4.1.3.18
   H(+) + 2 pyruvate <-> CO(2) + 2-acetyllactate  (intracellular)
   Genes: LAR_0126 or MetaCyc_GHNR_128_MONOMER

3. R01652, EC 1.1.1.85
   H(+) + (2S)-2-isopropyl-3-oxosuccinate(2-) <-> CO(2) + 4-methyl-2-oxopentanoate  (intracellular)

4. L-Leucine:2-oxoglutarate aminotransferase, EC 2.6.1.42, 2.6.1.6, 2.6.1.67
   4-methyl-2-oxopentanoate + L-glutamate <-> L-leucine zwitterion + 2-oxoglutarate  (intracellular)

5. L-Valine:2-oxoglutarate aminotransferase, EC 2.6.1.42, 2.6.1.6
   3-methyl-2-oxobutanoate + L-glutamate <-> L-valine zwitterion + 2-oxoglutarate  (intracellular)

6. L-Isoleucine:2-oxoglutarate aminotransferase, EC 2.6.1.42, 2.6.1.67
   2-oxoglutarate + L-isoleucine zwitterion <-> (S)-3-methyl-2-oxovalerate + L-glutamate  (intracellular)

7. (R)-2,3-Dihydroxy-3-methylpentanoate hydro-lyase, EC 4.2.1.9
   H2O + (S)-3-methyl-2-oxovalerate <-> (2R,3R)-2,3-dihydroxy-3-methylpentanoate  (intracellular)

8. acetyl-CoA:3-methyl-2-oxobutanoate C-acetyltransferase (thioester-hydrolysing, carboxymethyl-forming), EC 2.3.3.13, 4.1.3.12
   H2O + acetyl-CoA(4-) + 3-methyl-2-oxobutanoate <-> H(+) + CoA + (2S)-2-isopropylmalate(2-)  (intracellular)

9. 2-Isopropylmalate hydro-lyase, EC 4.2.1.33
   (2S)-2-isopropylmalate(2-) <-> 2-isopropylmaleate(2-) + H2O  (intracellular)

10. 3-Isopropylmalate hydro-lyase, EC 4.2.1.33
   (2R,3S)-3-isopropylmalate(2-) <-> 2-isopropylmaleate(2-) + H2O  (intracellular)

11. 3-Isopropylmalate:NAD+ oxidoreductase, EC 1.1.1.85
   H(+) + NADH(2-) + (2S)-2-isopropyl-3-oxosuccinate(2-) <-> NAD(+) + (2R,3S)-3-isopropylmalate(2-)  (intracellular)

12. L-threonine ammonia-lyase (2-oxobutanoate-forming), EC 4.3.1.19
   NH4(+) + 2-oxobutanoate <-> L-threonine zwitterion  (intracellular)
   Genes: MetaCyc_GHNR_1080_MONOMER or MetaCyc_GHNR_1081_MONOMER